# Cardiolipin Biosynthesis CL(16:1(9Z)/18:2(9Z,12Z)/22:5(7Z,10Z,13Z,16Z,19Z)/18:2(9Z,12Z)) (SMP0077963, PW078979)

Organism: Bos taurus
Category: Metabolic

## Description
Cardiolipin (CL) is an important component of the inner mitochondrial membrane where it constitutes about 20% of the total lipid composition. It is essential for the optimal function of numerous enzymes that are involved in mitochondrial energy metabolism. (Wikipedia) Cardiolipin biosynthesis occurs mainly in the mitochondria, but there also exists an alternative synthesis route for CDP-diacylglycerol that takes place in the endoplasmic reticulum. This second route may supplement this pathway. All membrane-localized enzymes are coloured dark green in the image. First, dihydroxyacetone phosphate (or glycerone phosphate) from glycolysis is used by the cytosolic enzyme glycerol-3-phosphate dehydrogenase [NAD(+)] to synthesize sn-glycerol 3-phosphate. Second, the mitochondrial outer membrane enzyme glycerol-3-phosphate acyltransferase esterifies an acyl-group to the sn-1 position of sn-glycerol 3-phosphate to form 1-acyl-sn-glycerol 3-phosphate (lysophosphatidic acid or LPA). Third, the enzyme 1-acyl-sn-glycerol-3-phosphate acyltransferase converts LPA into phosphatidic acid (PA or 1,2-diacyl-sn-glycerol 3-phosphate) by esterifying an acyl-group to the sn-2 position of the glycerol backbone. PA is then transferred to the inner mitochondrial membrane to continue cardiolipin synthesis. Fourth, magnesium-dependent phosphatidate cytidylyltransferase catalyzes the conversion of PA into CDP-diacylglycerol. Fifth, CDP-diacylglycerol--glycerol-3-phosphate 3-phosphatidyltransferase synthesizes phosphatidylglycerophosphate (PGP). Sixth, phosphatidylglycerophosphatase and protein-tyrosine phosphatase dephosphorylates PGP to form phosphatidylglycerol (PG). Last, cardiolipin synthase catalyzes the synthesis of cardiolipin by transferring a phosphatidyl group from a second CDP-diacylglycerol to PG. It requires a divalent metal cation cofactor.

## Reactions and transport
1. NADH + Dihydroxyacetone phosphate + Hydrogen Ion => NAD + Glycerol 3-phosphate; catalysed by Glycerol-3-phosphate dehydrogenase [NAD(+)], cytoplasmic (GPD1)
2. Palmitoleyl-CoA + Glycerol 3-phosphate => Coenzyme A + LPA(16:1(9Z)/0:0); catalysed by Dihydroxyacetone phosphate acyltransferase (GNPAT)
3. Linoleoyl-CoA + LPA(16:1(9Z)/0:0) => Coenzyme A + PA(16:1(9Z)/18:2(9Z,12Z)); catalysed by 1-acyl-sn-glycerol-3-phosphate acyltransferase delta (AGPAT4)
4. Transport: PA(16:1(9Z)/18:2(9Z,12Z)) [Mitochondrial Outer Membrane] => PA(16:1(9Z)/18:2(9Z,12Z)) [Mitochondrial Inner Membrane]
5. PA(16:1(9Z)/18:2(9Z,12Z)) + Cytidine triphosphate => Pyrophosphate + CDP-DG(16:1(9Z)/18:2(9Z,12Z)); catalysed by Phosphatidate cytidylyltransferase 2 (CDS2); EC 2.7.7.41
6. CDP-DG(16:1(9Z)/18:2(9Z,12Z)) + Glycerol 3-phosphate => Cytidine monophosphate + PGP(16:1(9Z)/18:2(9Z,12Z)); catalysed by CDP-diacylglycerol--glycerol-3-phosphate 3-phosphatidyltransferase, mitochondrial (PGS1); EC 2.7.8.5
7. Water + PGP(16:1(9Z)/18:2(9Z,12Z)) => PG(16:1(9Z)/18:2(9Z,12Z)) + Phosphate; catalysed by Protein tyrosine phosphatase, mitochondrial 1 (PTPMT1)
8. CDP-DG(22:5(7Z,10Z,13Z,16Z,19Z)/18:2(9Z,12Z)) + PG(16:1(9Z)/18:2(9Z,12Z)) => Cytidine monophosphate + CL(16:1(9Z)/18:2(9Z,12Z)/22:5(7Z,10Z,13Z,16Z,19Z)/18:2(9Z,12Z)); catalysed by CRLS1 protein (CRLS1)

## Linked pathways
Glycolysis via Dihydroxyacetone phosphate

## Proteins
Glycerol-3-phosphate dehydrogenase [NAD(+)], cytoplasmic (GPD1, Q5EA88); Phosphatidate cytidylyltransferase 2 (CDS2, A0JNC1); Dihydroxyacetone phosphate acyltransferase (GNPAT, A4IF87); CDP-diacylglycerol--glycerol-3-phosphate 3-phosphatidyltransferase, mitochondrial (PGS1, Q2KJ28); CRLS1 protein (CRLS1, A5PJS7); Protein tyrosine phosphatase, mitochondrial 1 (PTPMT1, Q2NKZ7); 1-acyl-sn-glycerol-3-phosphate acyltransferase delta (AGPAT4, Q5E9R2)

## Metabolites
CDP-DG(16:1(9Z)/18:2(9Z,12Z)); CDP-DG(22:5(7Z,10Z,13Z,16Z,19Z)/18:2(9Z,12Z)); CL(16:1(9Z)/18:2(9Z,12Z)/22:5(7Z,10Z,13Z,16Z,19Z)/18:2(9Z,12Z)); Coenzyme A; Cytidine monophosphate; Cytidine triphosphate; Dihydroxyacetone phosphate; Glycerol 3-phosphate; Hydrogen Ion; LPA(16:1(9Z)/0:0); Linoleoyl-CoA; NAD; NADH; PA(16:1(9Z)/18:2(9Z,12Z)); PG(16:1(9Z)/18:2(9Z,12Z)); PGP(16:1(9Z)/18:2(9Z,12Z)); Palmitoleyl-CoA; Phosphate; Pyrophosphate; Water